Glyoxylate and dicarboxylate metabolism in Phascolarctobacterium succinatutens YIT 12067
Subsystem of EMBL GEMs Phascolarctobacterium succinatutens YIT 12067, a genome-scale metabolic model of Phascolarctobacterium succinatutens YIT 12067. It holds 3 reactions and 3 genes.
The model file names no subsystems; reactions are grouped by the subsystem or pathway that their identifiers have in BiGG, VMH, KEGG or MetaCyc, so a group may be only a fragment of its pathway.

- Glycolate + O2 => Glyoxylate + Hydrogen peroxide in the cytosol. Glycolate oxidase (EC 1.1.3.15), encoded by M5E81_RS00655 [WP_009144544_1] or M5E81_RS00455 [WP_009145360_1].
- Glyoxylate + H2O + NAD+ => 2 H+ + NADH + Oxalate in the cytosol. Glyoxylate oxidase, encoded by WP_040565364.1.
- Glyoxylate + L-Serine <=> Glycine + Hydroxypyruvate in the cytosol. Serine-glyoxilate aminotransferase (EC 2.6.1.45), no gene assigned.